Organism: Escherichia coli ED1a
Category: Metabolite Pathway / Metabolic
Propagated by homology from SMP0001898

Summary
Cobinamide is incorporated from the extracellular space through a transport system into the cytosol. Once inside the cytosol, cobinamide interacts with ATP through a cobinamide adenosyl transferase resulting in the release of a triphosphate and an adenosylcobinamide. The latter compound is then phosphorylated through an ATP-dependent cobinamide kinase resulting in the release of ADP, a hydrogen ion and adenosyl-cobinamide phosphate. This last compound then interacts with GTP and a hydrogen ion through a cobinamide-P guanylyltransferase resulting in the release of a pyrophosphate and an adenosylcobinamide-GDP. A dimethylbenzimidazole interacts with a nicotinate D-ribonucleotide through a nicotinate-nucleotide dimethylbenzumidazole phosphoribosyltransferase resulting in the release of a nicotinate, a hydrogen ion and an alpha-ribazole 5' phosphate. The adenosylcobinamide-GDP and the alpha-ribazole 5' phosphate interact together through a cobalamin 5' phosphate synthase resulting in the release of a hydrogen ion, a GMP and Adenosylcobalamin 5'-phosphate. The latter compound then interacts with a water molecule through an adenosylcbalamin 5' phosphate phosphatase resulting in the release of a phosphate and a coenzyme B12. Likewise a cobalamin molecule can interact with ATP through a cobalamin adenosyltransferase resulting in the release of a triphosphate and a coenzyme B12

References
PMID 7592411, PMID 9097040, PMID 9278503, PMID 8905232, PMID 16738553, PMID 2644187, PMID 9097039, PMID 3528129, PMID 18245285

Pathway: Adenosylcobalamin Salvage from Cobinamide (SMP0464888)